1196180.3 (emmamglass/PATHGENN): Vitamin B6 metabolism
Organism: Listeria monocytogenes serotype 1/2a str. 02-5993
12 reactions and 10 genes.
The model file names no subsystems; reactions are grouped by the subsystem or pathway that their identifiers have in BiGG, VMH, KEGG or MetaCyc, so a group may be only a fragment of its pathway.
Identifiers like lmo:lmo0662 are KEGG genes, often of other species, which seem to stand in for this genome's matching genes.

reaction | equation | compartment | EC | gene rule | PMID
rxn38692_c: 2.7.1.35 (Plastidal) | Pyridoxol + ATP ⇌ Pyridoxine phosphate + ADP + H+ | cytosol | 2.7.1.-, 2.7.1.35 | lmo:lmo0662 or rsk:RSKD131_0231 | -
rxn38693_c: 1.4.3.5 (Plastidal) | O2 + Pyridoxine phosphate → Pyridoxal phosphate + H2O2 | cytosol | 1.4.3.5 | metz:METMT2_0748 | -
rxn38691_c: Rxnbwi-11.D | Pyridoxal + ATP ⇌ Pyridoxal phosphate + ADP + H+ | cytosol | 2.7.1.35 | lmo:lmo0662 or rsk:RSKD131_0231 | -
rxn38694_c: 2.7.1.35 (Plastidal) | PM + ATP ⇌ Pyridoxamine phosphate + ADP + H+ | cytosol | 2.7.1.35 | lmo:lmo0662 or rsk:RSKD131_0231 | -
rxn31960_c: 1.4.3.5 (Plastidal) | H2O + O2 + Pyridoxamine phosphate → NH3 + Pyridoxal phosphate + H2O2 | cytosol | 1.4.3.5 | metz:METMT2_0748 | -
rxn38275_c: PYRIDOXINE-4-DEHYDROGENASE-RXN | NADP + Pyridoxol ⇌ NADPH + H+ + Pyridoxal | cytosol | 1.1.1.65 | halq:Hrr1229_015230 or sli:Slin_6541 or gma:AciX8_4547 or bur:Bcep18194_B2855 | -
rxn03951_c: NAD-dependent threonine 4-phosphate dehydrogenase | 4-(Phosphonooxy)-threonine + NAD ⇌ 2-Amino-3-oxo-4-phosphonooxybutyrate + NADH + H+ | cytosol | 1.1.1.262 | rhj:HZY79_12550 | -
rxn05116_c: rxn05116 | H+ + 2-Amino-3-oxo-4-phosphonooxybutyrate → 3-Amino-2-oxopropyl phosphate + CO2 | cytosol | - | rhj:HZY79_12550 | -
rxn01252_c: Pyridoxine:oxygen oxidoreductase (deaminating) | O2 + Pyridoxol → H2O2 + Pyridoxal | cytosol | 1.1.3.12, 1.4.3.5 | metz:METMT2_0748 | -
rxn01251_c: Pyridoxamine:oxygen oxidoreductase (deaminating) | PM + H2O + O2 → NH3 + H2O2 + Pyridoxal | cytosol | 1.4.3.5 | metz:METMT2_0748 | -
rxn03446_c: O-Phospho-4-hydroxy-L-threonine phospho-lyase (adding water) | H2O + 4-(Phosphonooxy)-threonine → 4-Hydroxy-L-threonine + Phosphate | cytosol | 4.2.3.1 | lmn:LM5578_2741 | -
rxn03445_c: O-Phospho-4-hydroxy-L-threonine:2-oxoglutarate aminotransferase | 4-(Phosphonooxy)-threonine + 2-Oxoglutarate ⇌ 2-Oxo-3-hydroxy-4-phosphobutanoate + L-Glutamate | cytosol | 2.6.1.52 | lmn:LM5578_0032 | -